Faecalibacterium_prausnitzii_SL3_3_kbase_refined (hzauzqy/Exogenous-Nutrients): Heme synthesis
Organism: Faecalibacterium prausnitzii
6 reactions.

reaction | equation | compartment | EC | gene rule | PMID
FCLTc: Ferrochelatase, Cytosol | Fe2+ + Protoporphyrin => 2 H+ + Protoheme | cytosol | - | - | -
G1SAT: glutamate-1-semialdehyde aminotransferase | L-Glutamate 1-semialdehyde <=> 5-Amino-4-oxopentanoate | cytosol | 5.4.3.8 | - | -
PPBNGS: Porphobilinogen Synthase | 2 5-Amino-4-oxopentanoate => 2 H2O + H+ + Porphobilinogen | cytosol | 4.2.1.24 | - | -
HMBS: Hydroxymethylbilane Synthase | H2O + 4 Porphobilinogen => Hydroxymethylbilane + 4 Ammonium | cytosol | 2.5.1.61, 4.3.1.8 | - | -
UPP3S: Uroporphyrinogen-Iii Synthase | Hydroxymethylbilane => H2O + Uroporphyrinogen III | cytosol | 4.2.1.75 | - | -
UPPDC1: Uroporphyrinogen Decarboxylase (Uroporphyrinogen Iii) | 4 H+ + Uroporphyrinogen III => 4 CO2 + Coproporphyrinogen III | cytosol | 4.1.1.37 | - | -